beta-Alanine Metabolism (SMP0452822)

Organism: Providencia rustigianii DSM 4541
Category: Metabolite Pathway / Metabolic
Propagated by homology from SMP0000915

Description:
Beta-Alanine metabolism starts as a product of aspartate metabolism. Aspartate is decarboxylated by aspartate 1-decarboxylase, releasing carbon dioxide and beta-alanine. Beta-Alanine is then metabolized through a pantothenate synthease resulting in pantothenic acid. Pantothenic acid then undergoes phosphorylation through an ATP-driven pantothenate kinase, resulting in D-4-phosphopantothenate. Pantothenate, vitamin B5, is a precursor for synthesis of 4'-phosphopantetheine moiety of coenzyme A and acyl carrier protein. Plants and microorganisms can synthesize pantothenate de novo, but animals must obtain it from diet. Enzymes of beta-alanine metabolism are targets for anti-microbial drugs.